Pathway: Metabolic pathways - Myxine glutinosa (Atlantic hagfish) (part 1 of 2)
KEGG pathway mglt01100
Organism: Myxine glutinosa (Atlantic hagfish)
The steps and any description are KEGG's general ones. This genome's genes are matched to them by orthology.
Only part of this genome's gene assignments is listed here.
Class: Pathway map

[Betaine metabolism, animals, betaine => glycine (module M00974, complete in this genome)]
1) Betaine <=> N,N-Dimethylglycine. Betaine + L-Homocysteine <=> N,N-Dimethylglycine + L-Methionine (R02821, EC 2.1.1.5). Catalysed by betaine-homocysteine S-methyltransferase: LOC137418280 (137418280).
2) N,N-Dimethylglycine <=> Sarcosine. Reaction R01565.
3) Sarcosine <=> Glycine. Sarcosine + Tetrahydrofolate + Electron-transferring flavoprotein <=> Glycine + 5,10-Methylenetetrahydrofolate + Reduced electron-transferring flavoprotein (R00611, EC 1.5.8.3). Catalysed by sarcosine dehydrogenase: SARDH (137438881).

[beta-Oxidation (module M00087, partly present)]
1) Palmitoyl-CoA <=> trans-Hexadec-2-enoyl-CoA. Palmitoyl-CoA + FAD <=> trans-Hexadec-2-enoyl-CoA + FADH2 (R01279, EC 1.3.3.6). Catalysed by acyl-CoA oxidase: ACOX3 (137418466), ACOX1 (137430171).
2) trans-Hexadec-2-enoyl-CoA <=> (S)-3-Hydroxyhexadecanoyl-CoA. Reaction R04738.
3) (S)-3-Hydroxyhexadecanoyl-CoA <=> 3-Oxopalmitoyl-CoA. Reaction R04737.
4) 3-Oxopalmitoyl-CoA <=> Tetradecanoyl-CoA + Acetyl-CoA. Tetradecanoyl-CoA + Acetyl-CoA <=> CoA + 3-Oxopalmitoyl-CoA (R03991, EC 2.3.1.16). Catalysed by acetyl-CoA acyltransferase 2: ACAA2 (137436441).
5) Tetradecanoyl-CoA <=> trans-Tetradec-2-enoyl-CoA. Tetradecanoyl-CoA + FAD <=> trans-Tetradec-2-enoyl-CoA + FADH2 (R03990, EC 1.3.3.6). Catalysed by acyl-CoA oxidase: ACOX3, ACOX1.
6) trans-Tetradec-2-enoyl-CoA <=> (S)-3-Hydroxytetradecanoyl-CoA. Reaction R04740.
7) (S)-3-Hydroxytetradecanoyl-CoA <=> 3-Oxotetradecanoyl-CoA. Reaction R04739.
8) 3-Oxotetradecanoyl-CoA <=> Lauroyl-CoA + Acetyl-CoA. Lauroyl-CoA + Acetyl-CoA <=> CoA + 3-Oxotetradecanoyl-CoA (R03858, EC 2.3.1.16). Catalysed by acetyl-CoA acyltransferase 2: ACAA2.
9) Lauroyl-CoA <=> 2-trans-Dodecenoyl-CoA. Lauroyl-CoA + FAD <=> 2-trans-Dodecenoyl-CoA + FADH2 (R03857, EC 1.3.3.6). Catalysed by acyl-CoA oxidase: ACOX3, ACOX1.
10) 2-trans-Dodecenoyl-CoA <=> (S)-3-Hydroxydodecanoyl-CoA. Reaction R04170.
11) (S)-3-Hydroxydodecanoyl-CoA <=> 3-Oxododecanoyl-CoA. Reaction R04741.
12) 3-Oxododecanoyl-CoA <=> Decanoyl-CoA + Acetyl-CoA. Decanoyl-CoA + Acetyl-CoA <=> CoA + 3-Oxododecanoyl-CoA (R04742, EC 2.3.1.16). Catalysed by acetyl-CoA acyltransferase 2: ACAA2.
13) Decanoyl-CoA <=> trans-Dec-2-enoyl-CoA. Decanoyl-CoA + FAD <=> trans-Dec-2-enoyl-CoA + FADH2 (R04754, EC 1.3.3.6). Catalysed by acyl-CoA oxidase: ACOX3, ACOX1.
14) trans-Dec-2-enoyl-CoA <=> (S)-Hydroxydecanoyl-CoA. Reaction R04744.
15) (S)-Hydroxydecanoyl-CoA <=> 3-Oxodecanoyl-CoA. Reaction R04743.
16) 3-Oxodecanoyl-CoA <=> Octanoyl-CoA + Acetyl-CoA. Octanoyl-CoA + Acetyl-CoA <=> CoA + 3-Oxodecanoyl-CoA (R03778, EC 2.3.1.16). Catalysed by acetyl-CoA acyltransferase 2: ACAA2.
17) Octanoyl-CoA <=> trans-Oct-2-enoyl-CoA. Octanoyl-CoA + FAD <=> trans-Oct-2-enoyl-CoA + FADH2 (R03777, EC 1.3.3.6). Catalysed by acyl-CoA oxidase: ACOX3, ACOX1.
18) trans-Oct-2-enoyl-CoA <=> (S)-3-Hydroxyoctanoyl-CoA. Reaction R04746.
19) (S)-3-Hydroxyoctanoyl-CoA <=> 3-Oxooctanoyl-CoA. Reaction R04745.
20) 3-Oxooctanoyl-CoA <=> Hexanoyl-CoA + Acetyl-CoA. Hexanoyl-CoA + Acetyl-CoA <=> CoA + 3-Oxooctanoyl-CoA (R04747, EC 2.3.1.16). Catalysed by acetyl-CoA acyltransferase 2: ACAA2.
21) Hexanoyl-CoA <=> trans-Hex-2-enoyl-CoA. Hexanoyl-CoA + FAD <=> trans-Hex-2-enoyl-CoA + FADH2 (R04751, EC 1.3.3.6). Catalysed by acyl-CoA oxidase: ACOX3, ACOX1.
22) trans-Hex-2-enoyl-CoA <=> (S)-Hydroxyhexanoyl-CoA. Reaction R04749.
23) (S)-Hydroxyhexanoyl-CoA <=> 3-Oxohexanoyl-CoA. Reaction R04748.
24) 3-Oxohexanoyl-CoA <=> Butanoyl-CoA + Acetyl-CoA. Acetyl-CoA + Butanoyl-CoA <=> CoA + 3-Oxohexanoyl-CoA (R01177, EC 2.3.1.16). Catalysed by acetyl-CoA acyltransferase 2: ACAA2.
25) Butanoyl-CoA <=> Crotonoyl-CoA. Butanoyl-CoA + FAD <=> FADH2 + Crotonoyl-CoA (R01175, EC 1.3.3.6). Catalysed by acyl-CoA oxidase: ACOX3, ACOX1.
26) Crotonoyl-CoA <=> (S)-3-Hydroxybutanoyl-CoA. Reaction R03026.
27) (S)-3-Hydroxybutanoyl-CoA <=> Acetoacetyl-CoA. Reaction R01975.
28) Acetoacetyl-CoA <=> Acetyl-CoA. 2 Acetyl-CoA <=> CoA + Acetoacetyl-CoA (R00238, EC 2.3.1.16). Catalysed by acetyl-CoA acyltransferase 2: ACAA2.

[Glycine cleavage system (module M00621, partly present)]
1) Glycine + Lipoylprotein <=> [Protein]-S8-aminomethyldihydrolipoyllysine + CO2. Reaction R03425.
2) [Protein]-S8-aminomethyldihydrolipoyllysine + Tetrahydrofolate <=> Dihydrolipoylprotein + 5,10-Methylenetetrahydrofolate + Ammonia (R04125, EC 2.1.2.10). Catalysed by glycine cleavage system T protein (aminomethyltransferase): AMT (137418459).
3) Dihydrolipoylprotein <=> Lipoylprotein. Dihydrolipoylprotein + NAD+ <=> Lipoylprotein + NADH + H+ (R03815, EC 1.8.1.4). Catalysed by dihydrolipoyl dehydrogenase: DLD (137439257).
4) From the substrate of step 2: Glycine + Tetrahydrofolate <=> Ammonia + 5,10-Methylenetetrahydrofolate. Glycine + Tetrahydrofolate + NAD+ <=> 5,10-Methylenetetrahydrofolate + Ammonia + CO2 + NADH + H+ (R01221, EC 1.4.1.27). Catalysed by dihydrolipoyl dehydrogenase: DLD; glycine cleavage system T protein (aminomethyltransferase): AMT.

[Guanine ribonucleotide degradation, GMP => Urate (module M00959, partly present)]
1) GMP <=> Guanosine. GMP + H2O <=> Guanosine + Orthophosphate (R01227, EC 3.1.3.5). Catalysed by 5'-nucleotidase: LOC137420791 (137420791), NT5C (137422911), LOC137423655 (137423655), LOC137429536 (137429536).
2) Guanosine <=> Guanine. Reaction R02147.
3) Guanine <=> Xanthine. Reaction R01676.
4) Xanthine <=> Urate. Xanthine + NAD+ + H2O <=> Urate + NADH + H+ (R02103, EC 1.17.1.4). Catalysed by xanthine dehydrogenase/oxidase: LOC137432197 (137432197), LOC144893223 (144893223). Alternatively: Xanthine + H2O + Oxygen <=> Urate + Hydrogen peroxide (R02107, EC 1.17.3.2). Catalysed by xanthine dehydrogenase/oxidase: LOC137432197, LOC144893223.

[Methionine degradation (module M00035, partly present)]
1) L-Methionine <=> S-Adenosyl-L-methionine. Orthophosphate + Diphosphate + S-Adenosyl-L-methionine <=> ATP + L-Methionine + H2O (R00177, EC 2.5.1.6). Catalysed by S-adenosylmethionine synthetase: LOC137427167 (137427167).
2) S-Adenosyl-L-methionine <=> S-Adenosyl-L-homocysteine. Reaction R04858.
3) S-Adenosyl-L-homocysteine <=> L-Homocysteine. Reaction R00192.
4) L-Serine + L-Homocysteine <=> L-Cystathionine. L-Serine + L-Homocysteine <=> L-Cystathionine + H2O (R01290, EC 4.2.1.22). Catalysed by cystathionine beta-synthase: LOC137430957 (137430957).

[Inositol phosphate metabolism, PI=> PIP2 => Ins(1,4,5)P3 => Ins(1,3,4,5)P4 (module M00130, partly present)]
1) 1-Phosphatidyl-D-myo-inositol <=> 1-Phosphatidyl-1D-myo-inositol 4-phosphate. ATP + 1-Phosphatidyl-D-myo-inositol <=> ADP + 1-Phosphatidyl-1D-myo-inositol 4-phosphate (R03361, EC 2.7.1.67). Catalysed by phosphatidylinositol 4-kinase B: PI4KB (137431528).
2) 1-Phosphatidyl-1D-myo-inositol 4-phosphate <=> 1-Phosphatidyl-D-myo-inositol 4,5-bisphosphate. Reaction R03469.
3) 1-Phosphatidyl-D-myo-inositol 4,5-bisphosphate <=> D-myo-Inositol 1,4,5-trisphosphate. 1-Phosphatidyl-D-myo-inositol 4,5-bisphosphate + H2O <=> D-myo-Inositol 1,4,5-trisphosphate + 1,2-Diacyl-sn-glycerol (R03435, EC 3.1.4.11). Catalysed by phosphatidylinositol phospholipase C, gamma-1: LOC137414833 (137414833), LOC137426654 (137426654), PLCG1 (137434052).
4) D-myo-Inositol 1,4,5-trisphosphate <=> 1D-myo-Inositol 1,3,4,5-tetrakisphosphate. Reaction R03433.

[Creatine pathway (module M00047, partly present)]
1) L-Arginine <=> Guanidinoacetate. L-Arginine + Glycine <=> L-Ornithine + Guanidinoacetate (R00565, EC 2.1.4.1). Catalysed by glycine amidinotransferase: GATM (137439723).
2) Guanidinoacetate <=> Creatine. Reaction R01883.
3) Creatine <=> Phosphocreatine. ATP + Creatine <=> ADP + Phosphocreatine (R01881, EC 2.7.3.2). Catalysed by creatine kinase: LOC137411457 (137411457), LOC137415316 (137415316).
4) Phosphocreatine <=> Creatinine. Phosphocreatine <=> Creatinine + Orthophosphate (R07420). Non-enzymatic.

[Pentose phosphate pathway, oxidative phase, glucose-6P => ribulose-5P (module M00006, partly present)]
1) beta-D-Glucose 6-phosphate <=> D-Glucono-1,5-lactone 6-phosphate. Reaction R02736 or R10907.
2) D-Glucono-1,5-lactone 6-phosphate <=> 6-Phospho-D-gluconate. Reaction R02035.
3) 6-Phospho-D-gluconate <=> D-Ribulose 5-phosphate. 6-Phospho-D-gluconate + NADP+ <=> D-Ribulose 5-phosphate + CO2 + NADPH + H+ (R01528, EC 1.1.1.44). Catalysed by 6-phosphogluconate dehydrogenase: PGD (137422871). Alternatively: 6-Phospho-D-gluconate + NAD+ <=> D-Ribulose 5-phosphate + CO2 + NADH + H+ (R10221, EC 1.1.1.343). Catalysed by 6-phosphogluconate dehydrogenase: PGD.

[Acylglycerol degradation (module M00098, partly present)]
1) Triacylglycerol <=> 1,2-Diacyl-sn-glycerol. Triacylglycerol + H2O <=> 1,2-Diacyl-sn-glycerol + Fatty acid (R02250, EC 3.1.1.3). Catalysed by patatin-like phospholipase domain-containing protein 2: PNPLA2 (137432319), LOC144888168 (144888168).
2) 1,2-Diacyl-sn-glycerol <=> 1-Acylglycerol. 1,2-Diacyl-sn-glycerol + H2O <=> 1-Acylglycerol + Fatty acid (R02687, EC 3.1.1.3). Catalysed by patatin-like phospholipase domain-containing protein 2: PNPLA2, LOC144888168.
3) 1-Acylglycerol <=> Glycerol. Reaction R01351.

[Further reactions]
Propanoyl-CoA <=> (S)-Methylmalonyl-CoA. ATP + Propanoyl-CoA + HCO3- <=> ADP + Orthophosphate + (S)-Methylmalonyl-CoA (R01859, EC 6.4.1.3). Catalysed by propionyl-CoA carboxylase beta subunit: PCCB (137437486).
Fumarate <=> (S)-Malate. (S)-Malate <=> Fumarate + H2O (R01082, EC 4.2.1.2). Catalysed by fumarate hydratase, class II: FH (137426734).
OPC8-CoA <=> trans-2-Enoyl-OPC8-CoA. OPC8-CoA + FAD <=> trans-2-Enoyl-OPC8-CoA + FADH2 (R07888, EC 1.3.3.6). Catalysed by acyl-CoA oxidase: ACOX3, ACOX1.
OPC6-CoA <=> trans-2-Enoyl-OPC6-CoA. OPC6-CoA + FAD <=> trans-2-Enoyl-OPC6-CoA + FADH2 (R07892, EC 1.3.3.6). Catalysed by acyl-CoA oxidase: ACOX3, ACOX1.
OPC4-CoA <=> trans-2-Enoyl-OPC4-CoA. OPC4-CoA + FAD <=> trans-2-Enoyl-OPC4-CoA + FADH2 (R07896, EC 1.3.3.6). Catalysed by acyl-CoA oxidase: ACOX3, ACOX1.
(GlcNAc)2 (Man)1 (PP-Dol)1 <=> (GlcNAc)2 (Man)2 (PP-Dol)1. GDP-D-mannose + G00003 <=> GDP + G00004 (R05973, EC 2.4.1.132). Catalysed by alpha-1,3/alpha-1,6-mannosyltransferase: ALG2 (137434160).
(GlcNAc)2 (Man)2 (PP-Dol)1 <=> (GlcNAc)2 (Man)3 (PP-Dol)1. GDP-D-mannose + G00004 <=> GDP + G00005 (R06238, EC 2.4.1.257). Catalysed by alpha-1,3/alpha-1,6-mannosyltransferase: ALG2.
Pyruvate <=> Oxaloacetate. ATP + Pyruvate + HCO3- <=> ADP + Orthophosphate + Oxaloacetate (R00344, EC 6.4.1.1). Catalysed by pyruvate carboxylase: PC (137429768).
Isocitrate <=> cis-Aconitate. Isocitrate <=> cis-Aconitate + H2O (R01900, EC 4.2.1.3). Catalysed by aconitate hydratase: ACO1 (137414410), ACO2 (137426968).
cis-Aconitate <=> Citrate. Citrate <=> cis-Aconitate + H2O (R01325, EC 4.2.1.3). Catalysed by aconitate hydratase: ACO1, ACO2.
D-Glyceraldehyde 3-phosphate <=> Glycerone phosphate (R01015, EC 5.3.1.1). Catalysed by triosephosphate isomerase (TIM): TPI1 (137414866).
5'-Phosphoribosyl-N-formylglycinamide <=> 2-(Formamido)-N1-(5'-phosphoribosyl)acetamidine. ATP + 5'-Phosphoribosyl-N-formylglycinamide + L-Glutamine + H2O <=> ADP + Orthophosphate + 2-(Formamido)-N1-(5'-phosphoribosyl)acetamidine + L-Glutamate (R04463, EC 6.3.5.3). Catalysed by phosphoribosylformylglycinamidine synthase: PFAS (137439428).
3-Phospho-D-glycerate <=> 2-Phospho-D-glycerate. 2-Phospho-D-glycerate <=> 3-Phospho-D-glycerate (R01518, EC 5.4.2.11). Catalysed by 2,3-bisphosphoglycerate-dependent phosphoglycerate mutase: LOC137420723 (137420723).
Phosphoenolpyruvate <=> Pyruvate. ATP + Pyruvate <=> ADP + Phosphoenolpyruvate (R00200, EC 2.7.1.40). Catalysed by pyruvate kinase: LOC137434426 (137434426), LOC137436418 (137436418).
Hydroxypyruvate <=> D-Glycerate. D-Glycerate + NAD+ <=> Hydroxypyruvate + NADH + H+ (R01388, EC 1.1.1.81). Catalysed by glyoxylate/hydroxypyruvate reductase: GRHPR (137424948).
Hydroxypyruvate <=> D-Glycerate. D-Glycerate + NADP+ <=> Hydroxypyruvate + NADPH + H+ (R01392, EC 1.1.1.79, 1.1.1.81). Catalysed by glyoxylate/hydroxypyruvate reductase: GRHPR.
UDP-glucose <=> UDP-glucuronate. UDP-glucose + H2O + 2 NAD+ <=> UDP-glucuronate + 2 NADH + 2 H+ (R00286, EC 1.1.1.22). Catalysed by UDPglucose 6-dehydrogenase: UGDH (137417549).
Deamino-NAD+ <=> NAD+. ATP + Deamino-NAD+ + L-Glutamine + H2O <=> AMP + Diphosphate + NAD+ + L-Glutamate (R00257, EC 6.3.5.1). Catalysed by NAD+ synthase (glutamine-hydrolysing): NADSYN1 (137431491).
4-Methyl-2-oxopentanoate + Thiamin diphosphate <=> 3-Methyl-1-hydroxybutyl-ThPP + CO2 (R07601, EC 1.2.4.4). Catalysed by 2-oxoisovalerate dehydrogenase E1 component subunit alpha: BCKDHA (137438092).
3-Methyl-1-hydroxybutyl-ThPP + Enzyme N6-(lipoyl)lysine <=> [Dihydrolipoyllysine-residue (2-methylpropanoyl)transferase] S-(3-methylbutanoyl)dihydrolipoyllysine + Thiamin diphosphate (R07602, EC 1.2.4.4). Catalysed by 2-oxoisovalerate dehydrogenase E1 component subunit alpha: BCKDHA.
Enzyme N6-(dihydrolipoyl)lysine <=> Enzyme N6-(lipoyl)lysine. Enzyme N6-(dihydrolipoyl)lysine + NAD+ <=> Enzyme N6-(lipoyl)lysine + NADH + H+ (R07618, EC 1.8.1.4). Catalysed by dihydrolipoyl dehydrogenase: DLD.
3-Methylglutaconyl-CoA <=> (S)-3-Hydroxy-3-methylglutaryl-CoA. (S)-3-Hydroxy-3-methylglutaryl-CoA <=> 3-Methylglutaconyl-CoA + H2O (R02085, EC 4.2.1.18). Catalysed by methylglutaconyl-CoA hydratase: AUH (137423568).
(6Z,9Z,12Z,15Z,18Z,21Z)-Tetracosahexaenoyl-CoA => (2E,6Z,9Z,12Z,15Z,18Z,21Z)-Tetracosaheptaenoyl-CoA. (6Z,9Z,12Z,15Z,18Z,21Z)-Tetracosahexaenoyl-CoA + Oxygen <=> (2E,6Z,9Z,12Z,15Z,18Z,21Z)-Tetracosaheptaenoyl-CoA + Hydrogen peroxide (R07934, EC 1.3.3.6). Catalysed by acyl-CoA oxidase: ACOX3, ACOX1.
(6Z,9Z,12Z,15Z,18Z)-Tetracosapentaenoyl-CoA => (2E,6Z,9Z,12Z,15Z,18Z)-Tetracosahexaenoyl-CoA. (6Z,9Z,12Z,15Z,18Z)-Tetracosapentaenoyl-CoA + Oxygen <=> (2E,6Z,9Z,12Z,15Z,18Z)-Tetracosahexaenoyl-CoA + Hydrogen peroxide (R07950, EC 1.3.3.6). Catalysed by acyl-CoA oxidase: ACOX3, ACOX1.
L-Citrulline + L-Aspartate <=> N-(L-Arginino)succinate. ATP + L-Citrulline + L-Aspartate <=> AMP + Diphosphate + N-(L-Arginino)succinate (R01954, EC 6.3.4.5). Catalysed by argininosuccinate synthase: ASS1 (137438609).
Acetate <=> Acetyl-CoA. ATP + Acetate + CoA <=> AMP + Diphosphate + Acetyl-CoA (R00235, EC 6.2.1.1). Catalysed by acetyl-CoA synthetase: ACSS2 (137427660).
2-Amino-3-carboxymuconate semialdehyde <=> 2-Aminomuconate semialdehyde. 2-Amino-3-carboxymuconate semialdehyde <=> 2-Aminomuconate semialdehyde + CO2 (R04323, EC 4.1.1.45). Catalysed by aminocarboxymuconate-semialdehyde decarboxylase: ACMSD (137431054).
2-Aminomuconate semialdehyde <=> 2-Aminomuconate. 2-Aminomuconate semialdehyde + NAD+ + H2O <=> 2-Aminomuconate + H+ + NADH (R03889, EC 1.2.1.32). Catalysed by aminomuconate-semialdehyde dehydrogenase: ALDH8A1 (137439049).
IMP <=> Inosine. IMP + H2O <=> Inosine + Orthophosphate (R01126, EC 3.1.3.5). Catalysed by 5'-nucleotidase: LOC137420791, NT5C, LOC137423655, LOC137429536.
AMP <=> Adenosine. AMP + H2O <=> Adenosine + Orthophosphate (R00183, EC 3.1.3.5). Catalysed by 5'-nucleotidase: LOC137420791, NT5C, LOC137423655, LOC137429536.
Hypoxanthine <=> Xanthine. Hypoxanthine + NAD+ + H2O <=> Xanthine + NADH + H+ (R01768, EC 1.17.1.4). Catalysed by xanthine dehydrogenase/oxidase: LOC137432197, LOC144893223.
Hypoxanthine <=> Xanthine. Hypoxanthine + Oxygen + H2O <=> Xanthine + Hydrogen peroxide (R01769, EC 1.17.3.2). Catalysed by xanthine dehydrogenase/oxidase: LOC137432197, LOC144893223.
UDP-N-acetyl-alpha-D-glucosamine <=> N-Acetyl-D-mannosamine. UDP-N-acetyl-alpha-D-glucosamine + H2O <=> N-Acetyl-D-mannosamine + UDP (R00414, EC 3.2.1.183). Catalysed by bifunctional UDP-N-acetylglucosamine 2-epimerase / N-acetylmannosamine kinase: GNE (137420553).
N-Acetyl-D-mannosamine <=> N-Acetyl-D-mannosamine 6-phosphate. ATP + N-Acetyl-D-mannosamine <=> ADP + N-Acetyl-D-mannosamine 6-phosphate (R02705, EC 2.7.1.60). Catalysed by bifunctional UDP-N-acetylglucosamine 2-epimerase / N-acetylmannosamine kinase: GNE.
4-Maleylacetoacetate <=> 4-Fumarylacetoacetate (R03181, EC 5.2.1.2). Catalysed by maleylacetoacetate isomerase: GSTZ1 (137426702).
Propanoyl-CoA <=> Propenoyl-CoA. Propanoyl-CoA + Oxygen <=> Propenoyl-CoA + Hydrogen peroxide (R12356, EC 1.3.3.6). Catalysed by acyl-CoA oxidase: ACOX3, ACOX1.
3-Aminopropanal <=> beta-Alanine. 3-Aminopropanal + NAD+ + H2O <=> beta-Alanine + NADH + H+ (R00904, EC 1.2.1.3). Catalysed by aldehyde dehydrogenase family 9 member A1: ALDH9A1 (137432805).
IMP <=> N6-(1,2-Dicarboxyethyl)-AMP. GTP + IMP + L-Aspartate <=> GDP + Orthophosphate + N6-(1,2-Dicarboxyethyl)-AMP (R01135, EC 6.3.4.4). Catalysed by adenylosuccinate synthase: LOC137434930 (137434930).
Xanthosine 5'-phosphate <=> GMP. ATP + Xanthosine 5'-phosphate + Ammonia <=> AMP + Diphosphate + GMP (R01230, EC 6.3.5.2). Catalysed by GMP synthase (glutamine-hydrolysing): GMPS (137424969).
Xanthosine 5'-phosphate <=> GMP. ATP + Xanthosine 5'-phosphate + L-Glutamine + H2O <=> AMP + Diphosphate + GMP + L-Glutamate (R01231, EC 6.3.5.2). Catalysed by GMP synthase (glutamine-hydrolysing): GMPS.
N4-Acetylaminobutanal <=> 4-Acetamidobutanoate. N4-Acetylaminobutanal + NAD+ + H2O <=> 4-Acetamidobutanoate + NADH + H+ (R05050, EC 1.2.1.3). Catalysed by aldehyde dehydrogenase family 9 member A1: ALDH9A1.
UDP-alpha-D-galactose <=> UDP-glucose. UDP-glucose <=> UDP-alpha-D-galactose (R00291, EC 5.1.3.2). Catalysed by UDP-glucose 4-epimerase: GALE (137421883).
1-Acyl-sn-glycerol 3-phosphate <=> Phosphatidate. Phosphatidate + CoA <=> 1-Acyl-sn-glycerol 3-phosphate + Acyl-CoA (R02241, EC 2.3.1.51). Catalysed by lysocardiolipin and lysophospholipid acyltransferase: LCLAT1 (137416861); lysophosphatidic acid acyltransferase / lysophosphatidylinositol acyltransferase: LOC137423619 (137423619), AGPAT3 (137439496).
Geranyl diphosphate <=> Dimethylallyl diphosphate + Isopentenyl diphosphate. Dimethylallyl diphosphate + Isopentenyl diphosphate <=> Diphosphate + Geranyl diphosphate (R01658, EC 2.5.1.1). Catalysed by geranylgeranyl diphosphate synthase, type III: GGPS1 (137435847).
trans,trans-Farnesyl diphosphate <=> Geranyl diphosphate + Isopentenyl diphosphate. Geranyl diphosphate + Isopentenyl diphosphate <=> Diphosphate + trans,trans-Farnesyl diphosphate (R02003, EC 2.5.1.10). Catalysed by geranylgeranyl diphosphate synthase, type III: GGPS1.
trans,trans-Farnesyl diphosphate + Isopentenyl diphosphate <=> Geranylgeranyl diphosphate. trans,trans-Farnesyl diphosphate + Isopentenyl diphosphate <=> Diphosphate + Geranylgeranyl diphosphate (R02061, EC 2.5.1.29). Catalysed by geranylgeranyl diphosphate synthase, type III: GGPS1.
(Gal)2 (GlcA)1 (GlcNAc)1 (Xyl)1 (Ser)1 <=> (Gal)2 (GlcA)2 (GlcNAc)1 (Xyl)1 (Ser)1. UDP-D-glucuronate + G00162 <=> UDP + G00163 (R05935, EC 2.4.1.225). Catalysed by glucuronyl/N-acetylglucosaminyl transferase EXT2: EXT2 (137432189).
Isocitrate <=> Citrate. Citrate <=> Isocitrate (R01324, EC 4.2.1.3). Catalysed by aconitate hydratase: ACO1, ACO2.
alpha-D-Glucose 6-phosphate <=> D-Glucose 1-phosphate. D-Glucose 1-phosphate <=> alpha-D-Glucose 6-phosphate (R00959, EC 5.4.2.2). Catalysed by phosphoglucomutase: PGM1 (137434980).
Glucosylceramide <=> Lactosylceramide. Glucosylceramide + UDP-alpha-D-galactose <=> Lactosylceramide + UDP (R03354, EC 2.4.1.274). Catalysed by beta-1,4-galactosyltransferase 6: B4GALT6 (137434519).
D-Glucose 1-phosphate <=> D-Glucose 6-phosphate (R08639, EC 5.4.2.2). Catalysed by phosphoglucomutase: PGM1.
(Glc)3 (GlcNAc)2 (Man)9 (PP-Dol)1 + Protein asparagine <=> Dolichyl diphosphate + (Glc)3 (GlcNAc)2 (Man)9 (Asn)1. Protein asparagine + G00008 <=> Dolichyl diphosphate + G00009 (R05976, EC 2.4.99.18). Catalysed by dolichyl-diphosphooligosaccharide---protein glycosyltransferase: STT3B (137433950); dolichyl-diphosphooligosaccharide---protein glycosyltransferase subunit DDOST/WBP1: DDOST (137424554).
2-Oxoadipate <=> Glutaryl-CoA. 2-Oxoadipate + CoA + NAD+ <=> Glutaryl-CoA + CO2 + NADH + H+ (R01933, EC 1.2.1.-). Catalysed by dihydrolipoyl dehydrogenase: DLD.
Succinyl-CoA <=> Succinate. GTP + Succinate + CoA <=> GDP + Orthophosphate + Succinyl-CoA (R00432, EC 6.2.1.4). Catalysed by succinyl-CoA synthetase alpha subunit: SUCLG1 (137420679).
Succinyl-CoA <=> Succinate. ITP + Succinate + CoA <=> IDP + Orthophosphate + Succinyl-CoA (R00727, EC 6.2.1.4). Catalysed by succinyl-CoA synthetase alpha subunit: SUCLG1.
